One subsystem of AGORA2 Streptococcus agalactiae CCUG 44050, a genome-scale metabolic model of Streptococcus agalactiae CCUG 44050, version 2.01: 3 reactions and 5 genes.

1. geranial:NAD+ oxidoreductase
   H2O + NAD+ + trans-Citral <-> Geranic acid + 2 H+ + NADH  (cytosol)
   Genes: WP_000542448.1 or SAG0068_RS113590

2. 3-hydroxy-5-methylhex-4-enoyl-CoA:NAD+ oxidoreductase
   3-Hydroxy-5-methylhex-4-enoyl-CoA + NAD+ <-> 5-Methyl-3-oxo-4-hexenoyl-CoA + H+ + NADH  (cytosol)
   Genes: SAG0068_RS112035

3. 3-hydroxy-3-(4-methylpent-3-en-1-yl)glutaryl-CoA acetate-lyase
   3-Hydroxy-3-(4-methylpent-3-en-1-yl)glutaryl-CoA <-> 7-Methyl-3-oxo-6-octenoyl-CoA + Acetate  (cytosol)
   Genes: SAG0068_RS115925 or WP_000654092.1

Subsystem: Geraniol degradation